KBase model GCF_001442535.1: Glycerolipid metabolism
Organism: Lysobacter antibioticus
3 reactions and 7 genes.
The model file names no subsystems; reactions are grouped by the subsystem or pathway that their identifiers have in BiGG, VMH, KEGG or MetaCyc, so a group may be only a fragment of its pathway.

1. ATP:glycerol 3-phosphotransferase, EC 2.7.1.30
   ATP + Glycerol <=> ADP + H+ + Glycerol-3-phosphate  (cytosol)
   Genes: GLA29479_RS15370

2. Glycerol:NAD+ oxidoreductase, EC 1.1.1.-, 1.1.1.1, 1.1.1.21
   NAD + Glycerol <=> NADH + H+ + D-Glyceraldehyde  (cytosol)
   Genes: GLA29479_RS10335 and GLA29479_RS09840 and GLA29479_RS05090 and GLA29479_RS04210

3. D-Glyceraldehyde:NAD+ oxidoreductase, EC 1.2.1.3
   H2O + NAD + D-Glyceraldehyde => NADH + 2 H+ + Glycerate  (cytosol)
   Genes: GLA29479_RS01515 and GLA29479_RS14370

Genes: GLA29479_RS15370, GLA29479_RS10335, GLA29479_RS09840, GLA29479_RS05090, GLA29479_RS04210, GLA29479_RS01515, GLA29479_RS14370